Vitamin B6 metabolism - Campylobacter jejuni subsp. jejuni YH001
KEGG pathway cjy00750
Organism: Campylobacter jejuni subsp. jejuni YH001 (Prokaryotes > Bacteria > Campylobacterota > Campylobacter)
Projected from a reference pathway through KEGG orthologs, so not all of it need apply to this organism.
Class: Metabolism > Metabolism of cofactors and vitamins

Pyridoxal phosphate biosynthesis, erythrose-4P => pyridoxal-P (module M00124, partly present):
1) D-Erythrose 4-phosphate <=> 4-Phospho-D-erythronate. Reaction R01825. No gene is listed for this step.
2) 4-Phospho-D-erythronate <=> 2-Oxo-3-hydroxy-4-phosphobutanoate. Reaction R04210. No gene is listed for this step.
3) 2-Oxo-3-hydroxy-4-phosphobutanoate <=> O-Phospho-4-hydroxy-L-threonine. O-Phospho-4-hydroxy-L-threonine + 2-Oxoglutarate <=> 2-Oxo-3-hydroxy-4-phosphobutanoate + L-Glutamate (R05085, EC 2.6.1.52). Catalysed by phosphoserine aminotransferase: serC (QZ67_00326).
4) O-Phospho-4-hydroxy-L-threonine => 2-Amino-3-oxo-4-phosphonooxybutyrate. O-Phospho-4-hydroxy-L-threonine + NAD+ <=> 2-Amino-3-oxo-4-phosphonooxybutyrate + NADH + H+ (R05681, EC 1.1.1.262). Catalysed by 4-hydroxythreonine-4-phosphate dehydrogenase: pdxA (QZ67_01315).
5) 2-Amino-3-oxo-4-phosphonooxybutyrate => 3-Amino-2-oxopropyl phosphate. 2-Amino-3-oxo-4-phosphonooxybutyrate <=> 3-Amino-2-oxopropyl phosphate + CO2 (R07406, EC 1.1.1.262). Catalysed by 4-hydroxythreonine-4-phosphate dehydrogenase: pdxA.
6) 3-Amino-2-oxopropyl phosphate => Pyridoxine phosphate. 3-Amino-2-oxopropyl phosphate + 1-Deoxy-D-xylulose 5-phosphate <=> Pyridoxine phosphate + Orthophosphate + 2 H2O (R05838, EC 2.6.99.2). Catalysed by pyridoxine 5-phosphate synthase: pdxJ (QZ67_01314).
7) Pyridoxine phosphate => Pyridoxal phosphate. Reaction R00278. No gene is listed for this step.

Further reactions:
- O-Phospho-4-hydroxy-L-threonine => 4-Hydroxy-L-threonine. O-Phospho-4-hydroxy-L-threonine + H2O <=> 4-Hydroxy-L-threonine + Orthophosphate (R05086, EC 4.2.3.1). Catalysed by threonine synthase: thrC (QZ67_00880).
